pentose phosphate pathway (oxidative branch) in an organism or community that the file does not name
Subsystem of PlantCoreMetabolism v1.3.0 (ljs1002/Cannell-et-al-Marchantia-carbon-conversion-efficiency), a genome-scale metabolic model of an organism or community that the file does not name. It holds 6 reactions.

reaction | equation | compartment | EC | gene rule | PMID
GLU6PDEHYDROG_RXN_p: GLU6PDEHYDROG-RXN:Glucose-6-phosphate 1-dehydrogenase | GLC-6-P + NADP → H+ + NADPH + D-6-P-GLUCONO-DELTA-LACTONE | plastid | 1.1.1.49 | - | -
6PGLUCONOLACT_RXN_p: 6PGLUCONOLACT-RXN:NIL | H2O + D-6-P-GLUCONO-DELTA-LACTONE → H+ + CPD-2961 | plastid | 3.1.1.31 | - | -
6PGLUCONDEHYDROG_RXN_p: 6PGLUCONDEHYDROG-RXN:Phosphogluconate dehydrogenase (decarboxylating) | NADP + CPD-2961 → RIBULOSE-5P + NADPH + CARBON-DIOXIDE | plastid | 1.1.1.44 | - | -
GLU6PDEHYDROG_RXN_c: GLU6PDEHYDROG-RXN:Glucose-6-phosphate 1-dehydrogenase | NADP + GLC-6-P → H+ + D-6-P-GLUCONO-DELTA-LACTONE + NADPH | cytoplasm | 1.1.1.49 | - | -
6PGLUCONOLACT_RXN_c: 6PGLUCONOLACT-RXN:NIL | D-6-P-GLUCONO-DELTA-LACTONE + H2O → H+ + CPD-2961 | cytoplasm | 3.1.1.31 | - | -
6PGLUCONDEHYDROG_RXN_c: 6PGLUCONDEHYDROG-RXN:Phosphogluconate dehydrogenase (decarboxylating) | CPD-2961 + NADP → RIBULOSE-5P + CARBON-DIOXIDE + NADPH | cytoplasm | 1.1.1.44 | - | -